Metabolic pathways - Panthera uncia (snow leopard) (part 12 of 14)
KEGG pathway puc01100
Organism: Panthera uncia (snow leopard) (Eukaryotes > Animals > Mammals > Carnivora)
The steps and any description are KEGG's general ones. This genome's genes are matched to them by orthology.

[Further reactions]
  Lc4Cer <=> IV2Fuc-Lc4Cer. GDP-L-fucose + Lc4Cer <=> GDP + IV2Fuc-Lc4Cer (R06156, EC 2.4.1.69). Catalysed by galactoside 2-L-fucosyltransferase 1/2: FUT1 (125915148), FUT2 (125915780), 125915781.
  IV2Fuc-Lc4Cer <=> Type IB glycolipid. UDP-D-galactose + IV2Fuc-Lc4Cer <=> UDP + Type IB glycolipid (R06168, EC 2.4.1.37). Catalysed by histo-blood group ABO system transferase: 125923169, ABO (125923176).
  Lc4Cer <=> (Gal)3 (Glc)1 (GlcNAc)1 (Cer)1. UDP-D-galactose + Lc4Cer <=> UDP + G00038 (R06169, EC 2.4.1.87). Catalysed by N-acetyllactosaminide 3-alpha-galactosyltransferase: GGTA1 (125927275).
  (Gal)3 (Glc)1 (GlcNAc)1 (Cer)1 <=> Type IB glycolipid. GDP-L-fucose + G00038 <=> GDP + Type IB glycolipid (R06170, EC 2.4.1.69). Catalysed by galactoside 2-L-fucosyltransferase 1/2: FUT1, FUT2, 125915781.
  Paragloboside <=> nLc5Cer. UDP-N-acetyl-D-glucosamine + Paragloboside <=> UDP + nLc5Cer (R05975, EC 2.4.1.149). Catalysed by N-acetyllactosaminide beta-1,3-N-acetylglucosaminyltransferase: B3GNT2 (125937033); beta-1,3-N-acetylglucosaminyltransferase 3: B3GNT3 (125929220); beta-1,3-N-acetylglucosaminyltransferase 4: B3GNT4 (125914219).
  nLc5Cer <=> nLc6Cer. UDP-D-galactose + nLc5Cer <=> UDP + nLc6Cer (R06033, EC 2.4.1.-). Catalysed by beta-1,4-galactosyltransferase 1: B4GALT1; beta-1,4-galactosyltransferase 3: B4GALT3; beta-1,4-galactosyltransferase 4: B4GALT4.
  nLc6Cer <=> (Gal)3 (Glc)1 (GlcNAc)3 (Cer)1. UDP-N-acetyl-D-glucosamine + nLc6Cer <=> UDP + G00077 (R06189, EC 2.4.1.150). Catalysed by N-acetyllactosaminide beta-1,6-N-acetylglucosaminyltransferase: GCNT2 (125939572), 125939574, 125939575.
  Paragloboside <=> IV3Gala-nLc4-Cer. UDP-D-galactose + Paragloboside <=> UDP + IV3Gala-nLc4-Cer (R05978, EC 2.4.1.87). Catalysed by N-acetyllactosaminide 3-alpha-galactosyltransferase: GGTA1.
  IV3Gala-nLc4-Cer <=> Type II B antigen. GDP-L-fucose + IV3Gala-nLc4-Cer <=> GDP + Type II B antigen (R06027, EC 2.4.1.-). Catalysed by galactoside 2-L-fucosyltransferase 1/2: FUT1, FUT2, 125915781.
  Paragloboside <=> IV2Fuc-nLc4Cer. GDP-L-fucose + Paragloboside <=> GDP + IV2Fuc-nLc4Cer (R06024, EC 2.4.1.69). Catalysed by galactoside 2-L-fucosyltransferase 1/2: FUT1, FUT2, 125915781.
  IV2Fuc-nLc4Cer <=> Type II B antigen. UDP-D-galactose + IV2Fuc-nLc4Cer <=> UDP + Type II B antigen (R06029, EC 2.4.1.37). Catalysed by histo-blood group ABO system transferase: 125923169, ABO.
  IV2Fuc-nLc4Cer <=> III3,IV2Fuc-nLc4Cer. GDP-L-fucose + IV2Fuc-nLc4Cer <=> GDP + III3,IV2Fuc-nLc4Cer (R06095, EC 2.4.1.152, 2.4.1.65). Catalysed by 4-galactosyl-N-acetylglucosaminide 3-alpha-L-fucosyltransferase: FUT9 (125938123); galactoside alpha-1,3-fucosyltransferase 5: 125930957.
  Paragloboside <=> III3Fuc-nLc4Cer. GDP-L-fucose + Paragloboside <=> GDP + III3Fuc-nLc4Cer (R06025, EC 2.4.1.152, 2.4.1.65). Catalysed by 4-galactosyl-N-acetylglucosaminide 3-alpha-L-fucosyltransferase: FUT9; galactoside alpha-1,3-fucosyltransferase 5: 125930957.
  Paragloboside <=> IV4Gala-nLc4-Cer. UDP-D-galactose + Paragloboside <=> UDP + IV4Gala-nLc4-Cer (R11375, EC 2.4.1.228). Catalysed by lactosylceramide 4-alpha-galactosyltransferase: A4GALT.
  Paragloboside <=> PX2. UDP-N-acetyl-D-galactosamine + Paragloboside <=> UDP + PX2 (R11378, EC 2.4.1.79). Catalysed by galactosylgalactosylglucosylceramide beta-D-acetylgalactosaminyltransferase: B3GALNT1.
  L-Fucose <=> L-Fucono-1,5-lactone. L-Fucose + NAD+ <=> L-Fucono-1,5-lactone + NADH + H+ (R08926, EC 1.1.1.122). Catalysed by D-threo-aldose 1-dehydrogenase: HSD17B14.
  Dolichyl diphosphate <=> Dolichyl phosphate. Dolichyl diphosphate + H2O <=> Dolichyl phosphate + Orthophosphate (R01004, EC 3.6.1.43). Catalysed by dolichyldiphosphatase: DOLPP1 (125922260).
  Peptide <=> L-Proline. Peptide + H2O <=> L-Proline + Peptide (R00135, EC 3.4.11.5). Catalysed by cytosol aminopeptidase: LAP3.
  Pyridoxal <=> Pyridoxal phosphate. Pyridoxal phosphate + H2O <=> Pyridoxal + Orthophosphate (R00173, EC 3.1.3.74). Catalysed by pyridoxal phosphatase: PDXP; pyridoxal phosphate phosphatase PHOSPHO2: PHOSPHO2.
  P1,P3-Bis(5'-adenosyl) triphosphate <=> ADP. P1,P3-Bis(5'-adenosyl) triphosphate + H2O <=> ADP + AMP (R00187, EC 3.6.1.29). Catalysed by bis(5'-adenosyl)-triphosphatase: FHIT (125929536); ectonucleotide pyrophosphatase/phosphodiesterase family member 4: ENPP4 (125937886).
  4-Hydroxy-2-oxoglutarate <=> Glyoxylate. 4-Hydroxy-2-oxoglutarate <=> Pyruvate + Glyoxylate (R00470, EC 4.1.3.16). Catalysed by 4-hydroxy-2-oxoglutarate aldolase: HOGA1.
  L-Asparagine <=> L-Aspartate. L-Asparagine + H2O <=> L-Aspartate + Ammonia (R00485, EC 3.5.1.1). Catalysed by L-asparaginase / beta-aspartyl-peptidase: ASRGL1 (125932320).
  L-Asparagine <=> L-Aspartate. ATP + L-Aspartate + L-Glutamine + H2O <=> AMP + Diphosphate + L-Asparagine + L-Glutamate (R00578, EC 6.3.5.4). Catalysed by asparagine synthase (glutamine-hydrolysing): 125923409, ASNS (125929931).
  ITP <=> IDP. ITP + H2O <=> IDP + Orthophosphate (R00719, EC 3.6.1.5). Catalysed by apyrase: ENTPD3, ENTPD8, ENTPD1.
  IDP <=> IMP. IDP + H2O <=> IMP + Orthophosphate (R00961, EC 3.6.1.5, 3.6.1.6, 3.6.1.64). Catalysed by apyrase: ENTPD3, ENTPD8, ENTPD1; ectonucleoside triphosphate diphosphohydrolase 5/6: ENTPD5, ENTPD6; ectonucleoside triphosphate diphosphohydrolase 4: ENTPD4; U8 snoRNA-decapping enzyme: NUDT16 (125922005).
  ITP <=> IMP. ITP + H2O <=> IMP + Diphosphate (R00720, EC 3.6.1.66). Catalysed by XTP/dITP diphosphohydrolase: ITPA.
  ITP <=> IDP. ATP + IDP <=> ADP + ITP (R00722, EC 2.7.4.6). Catalysed by nucleoside-diphosphate kinase: NME7, NME2, 125926718, NME3, NME4, NME6; adenylate/nucleoside-diphosphate kinase: AK9.
  Ethanol <=> Acetaldehyde. Ethanol + NADP+ <=> Acetaldehyde + NADPH + H+ (R00746, EC 1.1.1.2). Catalysed by alcohol dehydrogenase (NADP+): AKR1A1.
  Ethanol <=> Acetaldehyde. Ethanol + NAD+ <=> Acetaldehyde + NADH + H+ (R00754, EC 1.1.1.1). Catalysed by S-(hydroxymethyl)glutathione dehydrogenase / alcohol dehydrogenase: 125922958; alcohol dehydrogenase 1/7: 125922957; alcohol dehydrogenase 4: ADH4.
  D-Sorbitol <=> D-Fructose. D-Sorbitol + NAD+ <=> D-Fructose + NADH + H+ (R00875, EC 1.1.1.14). Catalysed by L-iditol 2-dehydrogenase: SORD.
  beta-Alanyl-L-arginine <=> beta-Alanine. ATP + L-Arginine + beta-Alanine <=> ADP + Orthophosphate + beta-Alanyl-L-arginine (R00912, EC 6.3.2.11). Catalysed by carnosine synthase: CARNS1.
  P1,P4-Bis(5'-uridyl) tetraphosphate <=> UTP. P1,P4-Bis(5'-uridyl) tetraphosphate + H2O <=> UTP + UMP (R00969, EC 3.6.1.17). Catalysed by bis(5'-nucleosidyl)-tetraphosphatase: NUDT2.
  Dolichyl phosphate D-mannose <=> GDP-mannose + Dolichyl phosphate. GDP-mannose + Dolichyl phosphate <=> GDP + Dolichyl phosphate D-mannose (R01009, EC 2.4.1.83). Catalysed by dolichol-phosphate mannosyltransferase: DPM1 (125936056); dolichol phosphate-mannose biosynthesis regulatory protein: DPM2; dolichol-phosphate mannosyltransferase subunit 3: DPM3 (125925724).
  D-Ribose <=> D-Ribose 5-phosphate. ATP + D-Ribose <=> ADP + D-Ribose 5-phosphate (R01051, EC 2.7.1.15). Catalysed by ribokinase: RBKS (125937302).
  ADP-ribose <=> D-Ribose 5-phosphate. ADP-ribose + H2O <=> AMP + D-Ribose 5-phosphate (R01054, EC 3.6.1.13, 3.6.1.53). Catalysed by manganese-dependent ADP-ribose/CDP-alcohol diphosphatase: ADPRM (125926979); ADP-ribose diphosphatase / 8-oxo-dGDP phosphatase / ADP-D-ribose pyrophosphorylase: NUDT5 (125919987); ADP-ribose diphosphatase: NUDT9 (125922907).
  Histamine <=> L-Histidine. L-Histidine <=> Histamine + CO2 (R01167, EC 4.1.1.22). Catalysed by histidine decarboxylase: HDC (125908847).
  P1,P4-Bis(5'-guanosyl) tetraphosphate <=> GTP. P1,P4-Bis(5'-guanosyl) tetraphosphate + H2O <=> GTP + GMP (R01232, EC 3.6.1.17). Catalysed by bis(5'-nucleosidyl)-tetraphosphatase: NUDT2.
  2-Oxosuccinamate <=> Oxaloacetate. 2-Oxosuccinamate + H2O <=> Oxaloacetate + Ammonia (R00348, EC 3.5.1.3). Catalysed by omega-amidase: NIT2.
  Acyl-[acyl-carrier protein] <=> trans-2,3-Dehydroacyl-[acyl-carrier protein]. Acyl-[acyl-carrier protein] + NADP+ <=> trans-2,3-Dehydroacyl-[acyl-carrier protein] + NADPH + H+ (R01404, EC 1.3.1.-). Catalysed by fatty acid synthase, animal type: FASN; mitochondrial enoyl-[acyl-carrier protein] reductase / trans-2-enoyl-CoA reductase: MECR.
  D-Xylose <=> D-Xylonolactone. D-Xylose + NADP+ <=> D-Xylonolactone + NADPH + H+ (R01430, EC 1.1.1.179). Catalysed by dihydrodiol dehydrogenase / D-xylose 1-dehydrogenase (NADP): DHDH (125915137).
  D-Xylose <=> Xylitol. Xylitol + NADP+ <=> D-Xylose + NADPH + H+ (R01431, EC 1.1.1.21). Catalysed by aldehyde reductase: AKR1B1.
  Cob(I)alamin <=> Cobamide coenzyme. ATP + Cob(I)alamin <=> Triphosphate + Cobamide coenzyme (R01492, EC 2.5.1.17). Catalysed by cob(I)alamin adenosyltransferase: MMAB.
  Deoxycytidine <=> dCMP. dCMP + H2O <=> Deoxycytidine + Orthophosphate (R01664, EC 3.1.3.5, 3.1.3.89). Catalysed by 5'-nucleotidase: NT5C1A, NT5C, NT5M, NT5C2, NT5DC4, NT5C1B; 5'-deoxynucleotidase: HDDC2; 5'-nucleotidase: NT5E.
  Deoxycytidine <=> dCMP. ATP + Deoxycytidine <=> ADP + dCMP (R01666, EC 2.7.1.74). Catalysed by deoxycitidine/deoxyadenosine/deoxyguanosine kinase: DCK.
  Butanoic acid <=> Butanoyl-CoA. ATP + Butanoic acid + CoA <=> AMP + Diphosphate + Butanoyl-CoA (R01176, EC 6.2.1.2). Catalysed by medium-chain acyl-CoA synthetase: 125927942, ACSM3 (125927946), 125928637; medium-chain acyl-CoA ligase / lipoate-activating enzyme: ACSM1 (125927947).
  Pyridoxal <=> 4-Pyridoxate. Pyridoxal + Oxygen + H2O <=> 4-Pyridoxate + Hydrogen peroxide (R01709, EC 1.2.3.1). Catalysed by aldehyde oxidase: 125911786.
  Pyridoxal <=> Pyridoxamine. Pyridoxamine + H2O + Oxygen <=> Pyridoxal + Ammonia + Hydrogen peroxide (R01710, EC 1.4.3.5). Catalysed by pyridoxamine 5'-phosphate oxidase: PNPO.
  Pyridoxal <=> Pyridoxine. Pyridoxine + Oxygen <=> Pyridoxal + Hydrogen peroxide (R01711, EC 1.4.3.5). Catalysed by pyridoxamine 5'-phosphate oxidase: PNPO.
  (R)-S-Lactoylglutathione <=> (R)-Lactate. (R)-S-Lactoylglutathione + H2O <=> Glutathione + (R)-Lactate (R01736, EC 3.1.2.6). Catalysed by hydroxyacylglutathione hydrolase: HAGH (125927154).
  D-Sorbitol <=> alpha-D-Glucose. D-Sorbitol + NADP+ <=> alpha-D-Glucose + NADPH + H+ (R01787, EC 1.1.1.21). Catalysed by aldehyde reductase: AKR1B1.
  Sedoheptulose <=> Sedoheptulose 7-phosphate. ATP + Sedoheptulose <=> ADP + Sedoheptulose 7-phosphate (R01844, EC 2.7.1.14). Catalysed by sedoheptulokinase: SHPK (125926916).
  D-Glucosamine <=> D-Glucosamine 6-phosphate. ATP + D-Glucosamine <=> ADP + D-Glucosamine 6-phosphate (R01961, EC 2.7.1.1). Catalysed by hexokinase: HK1, HKDC1, HK3, HK2.
  Histamine <=> Imidazole-4-acetaldehyde. Histamine + Oxygen + H2O <=> Imidazole-4-acetaldehyde + Ammonia + Hydrogen peroxide (R02150, EC 1.4.3.22). Catalysed by diamine oxidase: AOC1.
  Imidazole-4-acetaldehyde <=> Imidazole-4-acetate. Imidazole-4-acetaldehyde + NAD+ + H2O <=> Imidazole-4-acetate + NADH + H+ (R04065, EC 1.2.1.3). Catalysed by aldehyde dehydrogenase (NAD+): ALDH2, ALDH16A1, ALDH1B1, ALDH3A2; aldehyde dehydrogenase family 9 member A1: ALDH9A1; aldehyde dehydrogenase family 7 member A1: ALDH7A1.
  Histamine <=> N-Methylhistamine. S-Adenosyl-L-methionine + Histamine <=> S-Adenosyl-L-homocysteine + N-Methylhistamine (R02155, EC 2.1.1.8). Catalysed by histamine N-methyltransferase: HNMT (125911651).
  N-Methylhistamine <=> Methylimidazole acetaldehyde. N-Methylhistamine + H2O + Oxygen <=> Methylimidazole acetaldehyde + Ammonia + Hydrogen peroxide (R04674, EC 1.4.3.22, 1.4.3.4). Catalysed by monoamine oxidase: MAOA, MAOB; diamine oxidase: AOC1.
  Methylimidazole acetaldehyde <=> Methylimidazoleacetic acid. Methylimidazole acetaldehyde + NAD+ + H2O <=> Methylimidazoleacetic acid + NADH + H+ (R04996, EC 1.2.1.5). Catalysed by aldehyde dehydrogenase (NAD(P)+): ALDH3A1, ALDH3B1, ALDH3B2.
  5alpha-Pregnane-3,20-dione <=> Progesterone. 5alpha-Pregnane-3,20-dione + NADP+ <=> Progesterone + NADPH + H+ (R02208, EC 1.3.1.22). Catalysed by 3-oxo-5-alpha-steroid 4-dehydrogenase 1: SRD5A1; 3-oxo-5-alpha-steroid 4-dehydrogenase 2: SRD5A2; 3-oxo-5-alpha-steroid 4-dehydrogenase 3 / polyprenol reductase: SRD5A3.
  Prostaglandin H2 <=> Prostaglandin G2. Prostaglandin H2 + Acceptor + H2O <=> Prostaglandin G2 + Reduced acceptor (R00073, EC 1.14.99.1). Catalysed by prostaglandin-endoperoxide synthase 1: PTGS1 (125921014); prostaglandin-endoperoxide synthase 2: PTGS2 (125925212).
  Prostaglandin G2 <=> Arachidonate. Arachidonate + 2 Oxygen <=> Prostaglandin G2 (R01590, EC 1.14.99.1). Catalysed by prostaglandin-endoperoxide synthase 1: PTGS1; prostaglandin-endoperoxide synthase 2: PTGS2.
  Arachidonate <=> Phosphatidylcholine. Phosphatidylcholine + H2O <=> 1-Acyl-sn-glycero-3-phosphocholine + Arachidonate (R01317, EC 3.1.1.4). Catalysed by secretory phospholipase A2: 125913024, PLA2G2F, 125913026, PLA2G2D, 125913723, PLA2G3, PLA2G1B, 125927906, PLA2G12B; phospholipase B1, membrane-associated: PLB1; cytosolic phospholipase A2: PLA2G4E, PLA2G4F, PLA2G4D, 125917875, PLA2G4B, PLA2G4A; calcium-independent phospholipase A2: PLA2G6; HRAS-like suppressor 3: 125932020.
  Arachidonate <=> 12(S)-HPETE. Arachidonate + Oxygen <=> 12(S)-HPETE (R01596, EC 1.13.11.31). Catalysed by arachidonate 12-lipoxygenase: 125927078.
  12(S)-HPETE <=> Hepoxilin A3 (R07039, EC 5.4.4.7). Catalysed by hydroperoxy icosatetraenoate dehydratase/isomerase: 125917697, 125917698.
  12(S)-HPETE <=> Hepoxilin B3 (R07040, EC 5.4.4.7). Catalysed by hydroperoxy icosatetraenoate dehydratase/isomerase: 125917697, 125917698.
  Arachidonate <=> 14,15-EET. Arachidonate + Oxygen + NADPH + H+ <=> 14,15-EET + NADP+ + H2O (R07048, EC 1.14.14.1). Catalysed by cytochrome P450 family 2 subfamily B: 125915742; cytochrome P450 family 2 subfamily C: 125932819, 125933400; cytochrome P450 family 2 subfamily J: 125912544.
  14,15-EET <=> 14,15-DHET. 14,15-EET + H2O <=> 14,15-DHET (R07108, EC 3.3.2.10). Catalysed by soluble epoxide hydrolase / lipid-phosphate phosphatase: EPHX2.
  Arachidonate <=> 11,12-EET. Arachidonate + Oxygen + NADPH + H+ <=> 11,12-EET + NADP+ + H2O (R07050, EC 1.14.14.1). Catalysed by cytochrome P450 family 2 subfamily B: 125915742; cytochrome P450 family 2 subfamily C: 125932819, 125933400; cytochrome P450 family 2 subfamily J: 125912544; long-chain fatty acid omega-monooxygenase: 125912647.
  11,12-EET <=> 11,12-DHET. 11,12-EET + H2O <=> 11,12-DHET (R07109, EC 3.3.2.10). Catalysed by soluble epoxide hydrolase / lipid-phosphate phosphatase: EPHX2.
  Arachidonate <=> 8,9-EET. Arachidonate + Oxygen + NADPH + H+ <=> 8,9-EET + NADP+ + H2O (R07051, EC 1.14.14.1). Catalysed by cytochrome P450 family 2 subfamily B: 125915742; cytochrome P450 family 2 subfamily C: 125932819, 125933400; cytochrome P450 family 2 subfamily J: 125912544.
  8,9-EET <=> 8,9-DHET. 8,9-EET + H2O <=> 8,9-DHET (R07110, EC 3.3.2.10). Catalysed by soluble epoxide hydrolase / lipid-phosphate phosphatase: EPHX2.
  Arachidonate <=> 5,6-EET. Arachidonate + Oxygen + NADPH + H+ <=> 5,6-EET + NADP+ + H2O (R07052, EC 1.14.14.1). Catalysed by cytochrome P450 family 2 subfamily B: 125915742; cytochrome P450 family 2 subfamily C: 125932819, 125933400; cytochrome P450 family 2 subfamily J: 125912544.
  5,6-EET <=> 5,6-DHET. 5,6-EET + H2O <=> 5,6-DHET (R07111, EC 3.3.2.10). Catalysed by soluble epoxide hydrolase / lipid-phosphate phosphatase: EPHX2.
  Arachidonate <=> 8(S)-HPETE. Arachidonate + Oxygen <=> 8(S)-HPETE (R07053, EC 1.13.11.-). Catalysed by arachidonate 15-lipoxygenase (second type) / 8-lipoxygenase (S-type): ALOX15B (125927013).
  Prostaglandin H2 <=> Prostaglandin I2 (R02267, EC 5.3.99.4). Catalysed by prostacyclin synthase: PTGIS (125936497).
  Prostaglandin D2 <=> Prostaglandin H2. Prostaglandin H2 <=> Prostaglandin D2 (R02266, EC 5.3.99.2). Catalysed by prostaglandin-H2 D-isomerase: PTGDS (125923564); prostaglandin-H2 D-isomerase / glutathione transferase: HPGDS.
  Thromboxane A2 <=> Prostaglandin H2. Prostaglandin H2 <=> Thromboxane A2 (R02268, EC 5.3.99.5). Catalysed by thromboxane-A synthase: TBXAS1 (125930923).
  Nicotinamide-beta-riboside <=> Nicotinamide. Nicotinamide-beta-riboside + Orthophosphate <=> Nicotinamide + alpha-D-Ribose 1-phosphate (R02294, EC 2.4.2.1). Catalysed by purine-nucleoside phosphorylase: PNP.
  Nicotinamide-beta-riboside <=> Nicotinamide D-ribonucleotide. Nicotinamide D-ribonucleotide + H2O <=> Nicotinamide-beta-riboside + Orthophosphate (R02323, EC 3.1.3.5). Catalysed by 5'-nucleotidase: NT5C1A, NT5C, NT5M, NT5C2, NT5DC4, NT5C1B; 5'-nucleotidase: NT5E.
  Nicotinamide D-ribonucleotide <=> NAD+. NAD+ + H2O <=> AMP + Nicotinamide D-ribonucleotide (R00103, EC 3.6.1.22, 3.6.1.9). Catalysed by ectonucleotide pyrophosphatase/phosphodiesterase family member 1/3: ENPP3, ENPP1; NAD+ diphosphatase: NUDT13, NUDT12.
  Nicotinamide D-ribonucleotide <=> NAD+. ATP + Nicotinamide D-ribonucleotide <=> Diphosphate + NAD+ (R00137, EC 2.7.7.1, 2.7.7.18). Catalysed by nicotinamide mononucleotide adenylyltransferase: NMNAT1, NMNAT3.
  Nicotinamide D-ribonucleotide <=> Nicotinamide. Nicotinamide D-ribonucleotide + Diphosphate <=> Nicotinamide + 5-Phospho-alpha-D-ribose 1-diphosphate (R01271, EC 2.4.2.12). Catalysed by nicotinamide phosphoribosyltransferase: NAMPT (125930771).
  Nicotinamide-beta-riboside <=> Nicotinamide D-ribonucleotide. ATP + Nicotinamide-beta-riboside <=> ADP + Nicotinamide D-ribonucleotide (R02324, EC 2.7.1.22). Catalysed by nicotinamide/nicotinate riboside kinase: NMRK1.
  Bilirubin <=> Bilirubin beta-diglucuronide. 2 UDP-glucuronate + Bilirubin <=> 2 UDP + Bilirubin beta-diglucuronide (R02389, EC 2.4.1.17). Catalysed by glucuronosyltransferase: 125911043, 125911044, 125922780, 125922781.
  Bilirubin <=> Biliverdin. Bilirubin + NAD+ <=> Biliverdin + NADH + H+ (R02391, EC 1.3.1.24). Catalysed by biliverdin reductase: BLVRA (125929795); biliverdin reductase / flavin reductase: BLVRB (125915658).
  Bilirubin <=> Biliverdin. Bilirubin + NADP+ <=> Biliverdin + NADPH + H+ (R02393, EC 1.3.1.24). Catalysed by biliverdin reductase: BLVRA; biliverdin reductase / flavin reductase: BLVRB.
  Cysteamine <=> Hypotaurine. Cysteamine + Oxygen <=> Hypotaurine (R02467, EC 1.13.11.19). Catalysed by cysteamine dioxygenase: ADO (125932660).
  Deoxycytidine <=> Deoxyuridine. Deoxycytidine + H2O <=> Deoxyuridine + Ammonia (R02485, EC 3.5.4.5). Catalysed by cytidine deaminase: CDA.
  Deoxyuridine <=> dUMP. ATP + Deoxyuridine <=> ADP + dUMP (R02099, EC 2.7.1.21). Catalysed by thymidine kinase: TK2, TK1.
  Deoxyuridine <=> dUMP. dUMP + H2O <=> Deoxyuridine + Orthophosphate (R02102, EC 3.1.3.5, 3.1.3.89). Catalysed by 5'-nucleotidase: NT5C1A, NT5C, NT5M, NT5C2, NT5DC4, NT5C1B; 5'-deoxynucleotidase: HDDC2; 5'-nucleotidase: NT5E.
  Deoxyuridine <=> Uracil. Deoxyuridine + Orthophosphate <=> Uracil + 2-Deoxy-D-ribose 1-phosphate (R02484, EC 2.4.2.3, 2.4.2.1). Catalysed by uridine phosphorylase: UPP1; purine-nucleoside phosphorylase: PNP.
  (R)-Lactaldehyde <=> Methylglyoxal. (R)-Lactaldehyde + NAD+ <=> Methylglyoxal + NADH + H+ (R02527, EC 1.1.1.79). Catalysed by glyoxylate/hydroxypyruvate reductase: GRHPR.
  (R)-S-Lactoylglutathione <=> Methylglyoxal. (R)-S-Lactoylglutathione <=> Glutathione + Methylglyoxal (R02530, EC 4.4.1.5). Catalysed by lactoylglutathione lyase: GLO1 (125937856).
  Prostaglandin F2alpha <=> Prostaglandin E2. Prostaglandin F2alpha + NADP+ <=> Prostaglandin E2 + NADPH + H+ (R02581, EC 1.1.1.184, 1.1.1.189). Catalysed by carbonyl reductase 1: 125920757, 125920758, 125920759; carbonyl reductase 2: 125926227; carbonyl reductase 3: CBR3 (125920755).
  Prostaglandin E2 <=> Prostaglandin H2. Prostaglandin H2 <=> Prostaglandin E2 (R02265, EC 5.3.99.3). Catalysed by microsomal prostaglandin-E synthase 2: PTGES2 (125921697); microsomal prostaglandin-E synthase 1: PTGES (125922441); cytosolic prostaglandin-E synthase: PTGES3 (125920266).
  N-Trimethyl-2-aminoethylphosphonate <=> CMP-N-trimethyl-2-aminoethylphosphonate. CTP + N-Trimethyl-2-aminoethylphosphonate <=> Diphosphate + CMP-N-trimethyl-2-aminoethylphosphonate (R02590, EC 2.7.7.15). Catalysed by choline-phosphate cytidylyltransferase: PCYT1A, PCYT1B.
  CMP-N-trimethyl-2-aminoethylphosphonate <=> Diacylglyceryl-N-trimethyl-2-aminoethylphosphonate. CMP-N-trimethyl-2-aminoethylphosphonate + 1,2-Diacyl-sn-glycerol <=> CMP + Diacylglyceryl-N-trimethyl-2-aminoethylphosphonate (R04922, EC 2.7.8.2). Catalysed by diacylglycerol cholinephosphotransferase: CHPT1; choline/ethanolamine phosphotransferase: CEPT1.
  beta-D-Fructose 2,6-bisphosphate <=> beta-D-Fructose 6-phosphate. beta-D-Fructose 2,6-bisphosphate + H2O <=> beta-D-Fructose 6-phosphate + Orthophosphate (R02731, EC 3.1.3.46). Catalysed by 6-phosphofructo-2-kinase / fructose-2,6-biphosphatase 3: PFKFB3 (125919961); fructose-2,6-bisphosphatase: TIGAR (125919788).
  beta-D-Fructose 6-phosphate <=> alpha-D-Glucose 6-phosphate. alpha-D-Glucose 6-phosphate <=> beta-D-Fructose 6-phosphate (R02740, EC 5.3.1.9). Catalysed by glucose-6-phosphate isomerase: GPI.
  2-Deoxy-D-ribose 1-phosphate <=> 2-Deoxy-D-ribose 5-phosphate (R02749, EC 5.4.2.7). Catalysed by phosphoglucomutase / phosphopentomutase: PGM2.
  2-Deoxy-D-ribose 5-phosphate <=> D-Glyceraldehyde 3-phosphate. 2-Deoxy-D-ribose 5-phosphate <=> D-Glyceraldehyde 3-phosphate + Acetaldehyde (R01066, EC 4.1.2.4). Catalysed by deoxyribose-phosphate aldolase: DERA (125918875).
  2-Deoxy-D-ribose 5-phosphate <=> Deoxyribose. 2-Deoxy-D-ribose 5-phosphate + ADP <=> Deoxyribose + ATP (R02750, EC 2.7.1.15). Catalysed by ribokinase: RBKS.
  3-Oxoacyl-[acyl-carrier protein] <=> (3R)-3-Hydroxyacyl-[acyl-carrier protein]. (3R)-3-Hydroxyacyl-[acyl-carrier protein] + NADP+ <=> 3-Oxoacyl-[acyl-carrier protein] + NADPH + H+ (R02767, EC 1.1.1.-). Catalysed by carbonyl reductase 4 / 3-oxoacyl-[acyl-carrier protein] reductase beta subunit: CBR4.
  (3R)-3-Hydroxyacyl-[acyl-carrier protein] <=> trans-2,3-Dehydroacyl-[acyl-carrier protein]. (3R)-3-Hydroxyacyl-[acyl-carrier protein] <=> trans-2,3-Dehydroacyl-[acyl-carrier protein] + H2O (R10208, EC 4.2.1.-). Catalysed by 3-hydroxyacyl-thioester dehydratase, animal type: HTD2.
  P1,P4-Bis(5'-xanthosyl) tetraphosphate <=> XTP. P1,P4-Bis(5'-xanthosyl) tetraphosphate + H2O <=> XTP + Xanthosine 5'-phosphate (R02805, EC 3.6.1.17). Catalysed by bis(5'-nucleosidyl)-tetraphosphatase: NUDT2.
  XTP <=> Xanthosine 5'-phosphate. XTP + H2O <=> Xanthosine 5'-phosphate + Diphosphate (R02720, EC 3.6.1.66). Catalysed by XTP/dITP diphosphohydrolase: ITPA.
  21-Deoxycortisol <=> Cortisol. 21-Deoxycortisol + [Reduced NADPH---hemoprotein reductase] + Oxygen <=> Cortisol + [Oxidized NADPH---hemoprotein reductase] + H2O (R02838, EC 1.14.14.16). Catalysed by steroid 21-monooxygenase: 125938415.
  5-Hydroxyindoleacetaldehyde <=> Serotonin. Serotonin + H2O + Oxygen <=> 5-Hydroxyindoleacetaldehyde + Ammonia + Hydrogen peroxide (R02908, EC 1.4.3.4). Catalysed by monoamine oxidase: MAOA, MAOB.
  Pantetheine <=> Pantetheine 4'-phosphate. ATP + Pantetheine <=> ADP + Pantetheine 4'-phosphate (R02971, EC 2.7.1.33). Catalysed by type II pantothenate kinase: PANK1, PANK3, PANK2.
  Pantetheine <=> Pantothenate. Pantetheine + H2O <=> Pantothenate + Cysteamine (R02973, EC 3.5.1.92). Catalysed by pantetheine hydrolase: VNN1 (125937987), 125937988.
  Leukotriene B4 <=> Leukotriene A4. Leukotriene A4 + H2O <=> Leukotriene B4 (R03057, EC 3.3.2.6). Catalysed by leukotriene-A4 hydrolase: LTA4H (125919438).
  Leukotriene A4 <=> 5(S)-HPETE. 5(S)-HPETE <=> Leukotriene A4 + H2O (R03058, EC 1.13.11.34). Catalysed by arachidonate 5-lipoxygenase: ALOX5 (125933342).
  5(S)-HPETE <=> Arachidonate. Arachidonate + Oxygen <=> 5(S)-HPETE (R01595, EC 1.13.11.34). Catalysed by arachidonate 5-lipoxygenase: ALOX5.
  5(S)-HPETE <=> 5(S)-HETE. 2 Glutathione + 5(S)-HPETE <=> Glutathione disulfide + 5(S)-HETE + H2O (R07034, EC 1.11.1.12). Catalysed by phospholipid-hydroperoxide glutathione peroxidase: GPX4.
  Leukotriene C4 <=> Leukotriene A4. Leukotriene A4 + Glutathione <=> Leukotriene C4 (R03059, EC 4.4.1.20). Catalysed by leukotriene-C4 synthase: LTC4S (125935360).
  3-Mercaptolactate <=> Mercaptopyruvate. 3-Mercaptolactate + NAD+ <=> Mercaptopyruvate + NADH + H+ (R03104, EC 1.1.1.27). Catalysed by L-lactate dehydrogenase: 125913211, 125913235, 125914615, LDHB, 125924571, 125938067.
  N-Formyl-L-aspartate <=> L-Aspartate. N-Formyl-L-aspartate + H2O <=> Formate + L-Aspartate (R00526, EC 3.5.1.15). Catalysed by aspartoacylase: ASPA.
  4-Trimethylammoniobutanal <=> 4-Trimethylammoniobutanoate. 4-Trimethylammoniobutanal + NAD+ + H2O <=> 4-Trimethylammoniobutanoate + NADH + H+ (R03283, EC 1.2.1.3, 1.2.1.47). Catalysed by aldehyde dehydrogenase (NAD+): ALDH2, ALDH16A1, ALDH1B1, ALDH3A2; aldehyde dehydrogenase family 9 member A1: ALDH9A1; aldehyde dehydrogenase family 7 member A1: ALDH7A1.
  4-Trimethylammoniobutanoate <=> Carnitine. 4-Trimethylammoniobutanoate + 2-Oxoglutarate + Oxygen <=> Carnitine + Succinate + CO2 (R02397, EC 1.14.11.1). Catalysed by gamma-butyrobetaine dioxygenase: BBOX1 (125935399).
  D-myo-Inositol 1,3-bisphosphate <=> Inositol 1-phosphate. D-myo-Inositol 1,3-bisphosphate + H2O <=> Inositol 1-phosphate + Orthophosphate (R03330, EC 3.1.3.64). Catalysed by myotubularin: MTM1.
  Protein lysine <=> Procollagen 5-hydroxy-L-lysine. Protein lysine + 2-Oxoglutarate + Oxygen <=> Procollagen 5-hydroxy-L-lysine + Succinate + CO2 (R03376, EC 1.14.11.4). Catalysed by procollagen-lysine,2-oxoglutarate 5-dioxygenase 1: PLOD1 (125913102); procollagen-lysine,2-oxoglutarate 5-dioxygenase 2: PLOD2 (125921252); lysyl hydroxylase/galactosyltransferase/glucosyltransferase: PLOD3 (125928208).
  Procollagen 5-hydroxy-L-lysine <=> 5-(D-Galactosyloxy)-L-lysine-procollagen. UDP-alpha-D-galactose + Procollagen 5-hydroxy-L-lysine <=> UDP + 5-(D-Galactosyloxy)-L-lysine-procollagen (R03380, EC 2.4.1.50). Catalysed by collagen beta-1,O-galactosyltransferase: COLGALT2 (125925236), COLGALT1 (125929218); lysyl hydroxylase/galactosyltransferase/glucosyltransferase: PLOD3.
  L-Hydroxylysine <=> 5-Phosphooxy-L-lysine. GTP + L-Hydroxylysine <=> GDP + 5-Phosphooxy-L-lysine (R03378, EC 2.7.1.81). Catalysed by hydroxylysine kinase: HYKK (125910859).
  5-Phosphooxy-L-lysine <=> L-2-Aminoadipate 6-semialdehyde. 5-Phosphooxy-L-lysine + H2O <=> L-2-Aminoadipate 6-semialdehyde + Ammonia + Orthophosphate (R10270, EC 4.2.3.134). Catalysed by 5-phosphonooxy-L-lysine phospho-lyase: PHYKPL (125935382).
  1-(1-Alkenyl)-sn-glycero-3-phosphoethanolamine <=> sn-Glycero-3-phosphoethanolamine. 1-(1-Alkenyl)-sn-glycero-3-phosphoethanolamine + H2O <=> Aldehyde + sn-Glycero-3-phosphoethanolamine (R03415, EC 3.3.2.2). Catalysed by alkenylglycerophosphocholine hydrolase: TMEM86B (125915584).
  N6,N6,N6-Trimethyl-L-lysine <=> (3S)-3-Hydroxy-N6,N6,N6-trimethyl-L-lysine. N6,N6,N6-Trimethyl-L-lysine + 2-Oxoglutarate + Oxygen <=> (3S)-3-Hydroxy-N6,N6,N6-trimethyl-L-lysine + Succinate + CO2 (R03451, EC 1.14.11.8). Catalysed by trimethyllysine dioxygenase: TMLHE (125931438).
  1D-myo-Inositol 3,4,5,6-tetrakisphosphate <=> 1D-myo-Inositol 1,3,4,5,6-pentakisphosphate. ATP + 1D-myo-Inositol 3,4,5,6-tetrakisphosphate <=> ADP + 1D-myo-Inositol 1,3,4,5,6-pentakisphosphate (R03479, EC 2.7.1.134). Catalysed by inositol-1,3,4-trisphosphate 5/6-kinase / inositol-tetrakisphosphate 1-kinase: ITPK1.
  Phylloquinone <=> Vitamin K1 epoxide. Phylloquinone + Oxidized dithiothreitol + H2O <=> Vitamin K1 epoxide + Dithiothreitol (R03511, EC 1.17.4.4). Catalysed by vitamin-K-epoxide reductase (warfarin-sensitive): VKORC1 (125928111), VKORC1L1 (125928154).
  Vitamin K1 epoxide <=> Phylloquinol. Gla protein + Vitamin K1 epoxide + H2O <=> Gla protein precursor + Phylloquinol + CO2 + Oxygen (R05144, EC 4.1.1.90). Catalysed by vitamin K-dependent gamma-carboxylase: GGCX (125937401).
  2-Hydroxyglutarate <=> 2-Oxoglutarate. 2-Hydroxyglutarate + FAD <=> 2-Oxoglutarate + FADH2 (R03534, EC 1.1.99.2). Catalysed by 2-hydroxyglutarate dehydrogenase: L2HGDH (125909521).
  Carbamate <=> Carbamoyl phosphate. ATP + Carbamate <=> ADP + Carbamoyl phosphate (R01395, EC 6.3.5.5). Catalysed by carbamoyl-phosphate synthase / aspartate carbamoyltransferase / dihydroorotase: CAD.
  L-Selenocysteine <=> L-Alanine + Hydrogen selenide. L-Selenocysteine + Reduced acceptor <=> Hydrogen selenide + L-Alanine + Acceptor (R03599, EC 4.4.1.16). Catalysed by selenocysteine lyase: SCLY (125911016).
  Hydrogen selenide <=> Selenophosphoric acid. ATP + Hydrogen selenide + H2O <=> AMP + Selenophosphoric acid + Orthophosphate (R03595, EC 2.7.9.3). Catalysed by selenide, water dikinase: SEPHS1 (125918598), SEPHS2 (125928079).
